One subsystem of KBase model GCF_002222635.1, a genome-scale metabolic model of Pseudosulfitobacter pseudonitzschiae: 11 reactions and 12 genes.
The model file names no subsystems; reactions are grouped by the subsystem or pathway that their identifiers have in BiGG, VMH, KEGG or MetaCyc, so a group may be only a fragment of its pathway.

1. (S)-malate:NAD+ oxidoreductase, EC 1.1.1.299, 1.1.1.37
   NAD + L-Malate ⇌ NADH + Oxaloacetate + H+  (cytosol)
   Genes: SULPSESMR1_RS18970 and SULPSESMR1_RS01950

2. acetyl-CoA:oxaloacetate C-acetyltransferase (thioester-hydrolysing), EC 2.3.3.1, 2.3.3.16, 2.3.3.3
   H2O + Acetyl-CoA + Oxaloacetate → CoA + H+ + Citrate  (cytosol)
   Genes: SULPSESMR1_RS22680 and SULPSESMR1_RS08840

3. citrate hydro-lyase (cis-aconitate-forming), EC 4.2.1.3, 4.2.1.4
   Citrate ⇌ H2O + cis-Aconitate  (cytosol)
   Genes: SULPSESMR1_RS05200

4. isocitrate hydro-lyase (cis-aconitate-forming), EC 4.2.1.3
   Isocitrate ⇌ H2O + cis-Aconitate  (cytosol)
   Genes: SULPSESMR1_RS05200

5. Succinate:CoA ligase (ADP-forming), EC 6.2.1.5
   ATP + CoA + Succinate ⇌ ADP + Phosphate + Succinyl-CoA  (cytosol)
   Genes: SULPSESMR1_RS01930 and SULPSESMR1_RS01940

6. succinyl-CoA:enzyme N6-(dihydrolipoyl)lysine S-succinyltransferase, EC 2.3.1.61
   Succinyl-CoA + Dihydrolipoamide ⇌ CoA + S-Succinyldihydrolipoamide  (cytosol)
   Genes: SULPSESMR1_RS01915

7. 3-Carboxy-1-hydroxypropyl-ThPP:lipoamde, EC 1.2.4.2
   Lipoamide + 3-Carboxy-1-hydroxypropyl-ThPP ⇌ TPP + S-Succinyldihydrolipoamide  (cytosol)
   Genes: SULPSESMR1_RS01920

8. 2-Oxoglutarate:Thiamin diphosphate 2-oxidoreductase(decarboxylating, EC 1.2.4.2
   2-Oxoglutarate + TPP + H+ → CO2 + 3-Carboxy-1-hydroxypropyl-ThPP  (cytosol)
   Genes: SULPSESMR1_RS01920

9. (S)-malate hydro-lyase (fumarate-forming), EC 4.2.1.2
   L-Malate ⇌ H2O + Fumarate  (cytosol)
   Genes: SULPSESMR1_RS07075

10. Isocitrate:NADP+ oxidoreductase (decarboxylating), EC 1.1.1.42
   NADP + Isocitrate ⇌ NADPH + H+ + Oxalosuccinate  (cytosol)
   Genes: SULPSESMR1_RS01735 and SULPSESMR1_RS07785

11. oxalosuccinate carboxy-lyase (2-oxoglutarate-forming), EC 1.1.1.42, 4.1.1.-
   H+ + Oxalosuccinate → CO2 + 2-Oxoglutarate  (cytosol)
   Genes: SULPSESMR1_RS01735 and SULPSESMR1_RS07785

Genes: SULPSESMR1_RS01735, SULPSESMR1_RS07785, SULPSESMR1_RS01920, SULPSESMR1_RS01915, SULPSESMR1_RS18970, SULPSESMR1_RS01950, SULPSESMR1_RS01930, SULPSESMR1_RS01940, SULPSESMR1_RS07075, SULPSESMR1_RS05200, SULPSESMR1_RS22680, SULPSESMR1_RS08840

Subsystem: Citrate cycle (TCA cycle)